bin_38 (msysbio/microbetag): Cell Envelope Biosynthesis
Organism: an organism or community that the file does not name
44 reactions and 24 genes.
The model file names no subsystems; reactions are grouped by the subsystem or pathway that their identifiers have in BiGG, VMH, KEGG or MetaCyc, so a group may be only a fragment of its pathway.

- 2 D-Alanine + ATP ⇌ ADP + D-Alanyl-D-alanine + H+ + Phosphate in the cytosol. D-alanine-D-alanine ligase (reversible) (EC 6.3.2.4), encoded by scnpilot_p_inoc_scaffold_43_314022_317510__. Rhea 11224, 11225; KEGG R01150; MetaNetX MNXR95678.
- D-Alanyl-D-alanine + ATP + UDP-N-acetylmuramoyl-L-alanyl-D-gamma-glutamyl-meso-2,6-diaminopimelate → ADP + H+ + Phosphate + UDP-N-acetylmuramoyl-L-alanyl-D-glutamyl-meso-2,6-diaminopimeloyl-D-alanyl-D-alanine in the cytosol. UDP-N-acetylmuramoyl-L-alanyl-D-glutamyl-meso-2,6-diaminopimeloyl-D-alanyl-D-alanine synthetase (EC 6.3.2.10), encoded by scnpilot_p_inoc_scaffold_394_97052_98434__. MetaNetX MNXR105094.
- Undecaprenyl phosphate + UDP-N-acetylmuramoyl-L-alanyl-D-glutamyl-meso-2,6-diaminopimeloyl-D-alanyl-D-alanine → Undecaprenyl-diphospho-N-acetylmuramoyl-L-alanyl-D-glutamyl-meso-2,6-diaminopimeloyl-D-alanyl-D-alanine + UMP in the cytosol. Phospho-N-acetylmuramoyl-pentapeptide-transferase (meso-2,6-diaminopimelate) (EC 2.7.8.13), encoded by scnpilot_p_inoc_scaffold_394_98424_99509__. MetaNetX MNXR102373.
- UDP-N-acetyl-D-glucosamine + Undecaprenyl-diphospho-N-acetylmuramoyl-L-alanyl-D-glutamyl-meso-2,6-diaminopimeloyl-D-alanyl-D-alanine → H+ + Undecaprenyl-diphospho-N-acetylmuramoyl-(N-acetylglucosamine)-L-ala-D-glu-meso-2,6-diaminopimeloyl-D-ala-D-ala + UDP in the cytosol. UDP-N-acetylglucosamine-N-acetylmuramyl-(pentapeptide)pyrophosphoryl-undecaprenol N-acetylglucosamine transferase (EC 2.4.1.227), encoded by scnpilot_p_inoc_scaffold_394_100816_101961__. Rhea 31227, 31228; KEGG R05032, R06174; MetaNetX MNXR139325.
- ATP [cytosol] + CoA [cytosol] + Decanoate (n-C10:0) [periplasm] + H+ [periplasm] → AMP [cytosol] + Decanoyl-CoA (n-C10:0CoA) [cytosol] + H+ [cytosol] + Diphosphate [cytosol]. Fatty-acid-CoA ligase (decanoate transport via vectoral Co-A coupling), encoded by scnpilot_p_inoc_scaffold_211_21476_23158__. MetaNetX MNXR99142.
- Decanoyl-CoA (n-C10:0CoA) + H2O → CoA + Decanoate (n-C10:0) + H+ in the cytosol. Fatty-acid-CoA thioesterase (decanoate) (EC 3.1.2.2), encoded by scnpilot_p_inoc_scaffold_38_412894_414900__. MetaNetX MNXR99127.
- ATP [cytosol] + CoA [cytosol] + Dodecanoate (n-C12:0) [periplasm] + H+ [periplasm] → AMP [cytosol] + Dodecanoyl-CoA (n-C12:0CoA) [cytosol] + H+ [cytosol] + Diphosphate [cytosol]. Fatty-acid-CoA ligase (dodecanoate transport via vectoral Co-A coupling), encoded by scnpilot_p_inoc_scaffold_211_21476_23158__. MetaNetX MNXR99144.
- Dodecanoyl-CoA (n-C12:0CoA) + H2O → CoA + Dodecanoate (n-C12:0) + H+ in the cytosol. Fatty-acid-CoA thioesterase (dodecanoate) (EC 3.1.2.2), encoded by scnpilot_p_inoc_scaffold_38_412894_414900__. MetaNetX MNXR99128.
- Acyl carrier protein + ATP + Dodecanoate (n-C12:0) → AMP + Dodecanoyl-ACP (n-C12:0ACP) + Diphosphate in the cytosol. Acyl-[acyl-carrier-protein] synthetase  (n-C12:0) (EC 6.2.1.), encoded by scnpilot_p_inoc_scaffold_190_72911_73150__. MetaNetX MNXR95146.
- ATP [cytosol] + CoA [cytosol] + H+ [periplasm] + Tetradecanoate (n-C14:0) [periplasm] → AMP [cytosol] + H+ [cytosol] + Diphosphate [cytosol] + Tetradecanoyl-CoA (n-C14:0CoA) [cytosol]. Fatty-acid-CoA ligase (tetradecanoate transport via vectoral Co-A coupling), encoded by scnpilot_p_inoc_scaffold_211_21476_23158__. MetaNetX MNXR99147.
- H2O + Tetradecanoyl-CoA (n-C14:0CoA) → CoA + H+ + Tetradecanoate (n-C14:0) in the cytosol. Fatty-acid-CoA thioesterase (tetradecanoate) (EC 3.1.2.2), encoded by scnpilot_p_inoc_scaffold_38_412894_414900__ or scnpilot_p_inoc_scaffold_43_252298_252783__. MetaNetX MNXR99129.
- ATP [cytosol] + CoA [cytosol] + H+ [periplasm] + Tetradecenoate (n-C14:1) [periplasm] → AMP [cytosol] + H+ [cytosol] + Diphosphate [cytosol] + Tetradecenoyl-CoA (n-C14:1CoA) [cytosol]. Fatty-acid-CoA ligase (tetradecenoate transport via vectoral Co-A coupling), encoded by scnpilot_p_inoc_scaffold_211_21476_23158__. MetaNetX MNXR99149.
- H2O + Tetradecenoyl-CoA (n-C14:1CoA) → CoA + H+ + Tetradecenoate (n-C14:1) in the cytosol. Fatty-acid-CoA thioesterase (tetradecenoate), encoded by scnpilot_p_inoc_scaffold_38_412894_414900__. MetaNetX MNXR99130.
- Acyl carrier protein + ATP + Tetradecenoate (n-C14:1) → AMP + Diphosphate + Cis-tetradec-7-enoyl-[acyl-carrier protein] (n-C14:1) in the cytosol. Acyl-[acyl-carrier-protein] synthetase  (n-C14:1) (EC 6.2.1.20), encoded by scnpilot_p_inoc_scaffold_190_72911_73150__. MetaNetX MNXR95141.
- ATP [cytosol] + CoA [cytosol] + H+ [periplasm] + Hexadecanoate (n-C16:0) [periplasm] → AMP [cytosol] + H+ [cytosol] + Palmitoyl-CoA (n-C16:0CoA) [cytosol] + Diphosphate [cytosol]. Fatty-acid-CoA ligase (hexadecanoate transport via vectoral Co-A coupling), encoded by scnpilot_p_inoc_scaffold_211_21476_23158__. Rhea 51716, 51717; MetaNetX MNXR99155.
- H2O + Palmitoyl-CoA (n-C16:0CoA) → CoA + H+ + Hexadecanoate (n-C16:0) in the cytosol. Fatty-acid-CoA thioesterase (hexadecanoate) (EC 3.1.2.2, 3.1.2.22), encoded by scnpilot_p_inoc_scaffold_38_175867_177708__ or scnpilot_p_inoc_scaffold_38_412894_414900__ or scnpilot_p_inoc_scaffold_43_252298_252783__. Rhea 16645, 16646; KEGG R01274; MetaNetX MNXR99131.
- ATP [cytosol] + CoA [cytosol] + H+ [periplasm] + Hexadecenoate (n-C16:1) [periplasm] → AMP [cytosol] + H+ [cytosol] + Hexadecenoyl-CoA (n-C16:1CoA) [cytosol] + Diphosphate [cytosol]. Fatty-acid-CoA ligase (hexadecenoate transport via vectoral Co-A coupling), encoded by scnpilot_p_inoc_scaffold_211_21476_23158__. MetaNetX MNXR99158.
- H2O + Hexadecenoyl-CoA (n-C16:1CoA) → CoA + H+ + Hexadecenoate (n-C16:1) in the cytosol. Fatty-acid-CoA thioesterase (hexadecenoate), encoded by scnpilot_p_inoc_scaffold_38_412894_414900__ or scnpilot_p_inoc_scaffold_43_252298_252783__. MetaNetX MNXR99132.
- Acyl carrier protein + ATP + Hexadecenoate (n-C16:1) → AMP + Cis-hexadec-9-enoyl-[acyl-carrier protein] (n-C16:1) + Diphosphate in the cytosol. Acyl-[acyl-carrier-protein] synthetase  (n-C16:1), encoded by scnpilot_p_inoc_scaffold_190_72911_73150__. MetaNetX MNXR95143.
- ATP [cytosol] + CoA [cytosol] + H+ [periplasm] + Octadecanoate (n-C18:0) [periplasm] → AMP [cytosol] + H+ [cytosol] + Diphosphate [cytosol] + Stearoyl-CoA (n-C18:0CoA) [cytosol]. Fatty-acid-CoA ligase (octadecanoate transport via vectoral Co-A coupling), encoded by scnpilot_p_inoc_scaffold_211_21476_23158__. Rhea 51720, 51721; MetaNetX MNXR99167.
- H2O + Stearoyl-CoA (n-C18:0CoA) → CoA + H+ + Octadecanoate (n-C18:0) in the cytosol. Fatty-acid-CoA thioesterase (octadecanoate) (EC 3.1.2.2), encoded by scnpilot_p_inoc_scaffold_38_412894_414900__. Rhea 30139, 30140; KEGG R08174; MetaNetX MNXR99133.
- ATP [cytosol] + CoA [cytosol] + H+ [periplasm] + Octadecenoate (n-C18:1) [periplasm] → AMP [cytosol] + H+ [cytosol] + Octadecenoyl-CoA (n-C18:1CoA) [cytosol] + Diphosphate [cytosol]. Fatty-acid-CoA ligase (octadecenoate transport via vectoral Co-A coupling), encoded by scnpilot_p_inoc_scaffold_211_21476_23158__. MetaNetX MNXR99173.
- H2O + Octadecenoyl-CoA (n-C18:1CoA) → CoA + H+ + Octadecenoate (n-C18:1) in the cytosol. Fatty-acid-CoA thioesterase (octadecenoate), encoded by scnpilot_p_inoc_scaffold_38_412894_414900__. MetaNetX MNXR99134.
- ATP [cytosol] + CoA [cytosol] + H+ [periplasm] + Hexanoate (n-C6:0) [periplasm] → AMP [cytosol] + H+ [cytosol] + Hexanoyl-CoA (n-C6:0CoA) [cytosol] + Diphosphate [cytosol]. Fatty-acid-CoA ligase (hexanoate transport via vectoral Co-A coupling), encoded by scnpilot_p_inoc_scaffold_211_21476_23158__. MetaNetX MNXR99204.
- H2O + Hexanoyl-CoA (n-C6:0CoA) → CoA + H+ + Hexanoate (n-C6:0) in the cytosol. Fatty-acid-CoA thioesterase (hexanoate), encoded by scnpilot_p_inoc_scaffold_38_412894_414900__. MetaNetX MNXR99139.
- ATP [cytosol] + CoA [cytosol] + H+ [periplasm] + Octanoate (n-C8:0) [periplasm] → AMP [cytosol] + H+ [cytosol] + Octanoyl-CoA (n-C8:0CoA) [cytosol] + Diphosphate [cytosol]. Fatty-acid-CoA ligase (octanoate transport via vectoral Co-A coupling), encoded by scnpilot_p_inoc_scaffold_211_21476_23158__. Rhea 51824, 51825; MetaNetX MNXR99206.
- H2O + Octanoyl-CoA (n-C8:0CoA) → CoA + H+ + Octanoate (n-C8:0) in the cytosol. Fatty-acid-CoA thioesterase (octanoate), encoded by scnpilot_p_inoc_scaffold_38_412894_414900__. Rhea 30143, 30144; MetaNetX MNXR99140.
- Acyl carrier protein + ATP + Octanoate (n-C8:0) → AMP + Octanoyl-ACP (n-C8:0ACP) + Diphosphate in the cytosol. Acyl-[acyl-carrier-protein] synthetase  (n-C8:0) (EC 6.2.1.), encoded by scnpilot_p_inoc_scaffold_190_72911_73150__. MetaNetX MNXR95148.
- H2O + Octanoyl-ACP (n-C8:0ACP) → Acyl carrier protein + H+ + Octanoate (n-C8:0) in the cytosol. Fatty-acyl-ACP hydrolase (EC 3.1.2.21), no gene assigned. MetaNetX MNXR99125.
- Acetyl-CoA + D-Glucosamine 1-phosphate → N-Acetyl-D-glucosamine 1-phosphate + CoA + H+ in the cytosol. Glucosamine-1-phosphate N-acetyltransferase (EC 2.3.1.157, 2.3.1.4), encoded by scnpilot_p_inoc_scaffold_160_40982_42349__. MetaNetX MNXR99841.
- N-Acetyl-D-glucosamine 1-phosphate + H+ + UTP → Diphosphate + UDP-N-acetyl-D-glucosamine in the cytosol. UDP-N-acetylglucosamine diphosphorylase (EC 2.7.7.23), encoded by scnpilot_p_inoc_scaffold_160_40982_42349__. MetaNetX MNXR105033.
- Phosphoenolpyruvate + UDP-N-acetyl-D-glucosamine → Phosphate + UDP-N-acetyl-3-O-(1-carboxyvinyl)-D-glucosamine in the cytosol. UDP-N-acetylglucosamine 1-carboxyvinyltransferase (EC 2.5.1.7), encoded by scnpilot_p_inoc_scaffold_190_131770_133041__. Rhea 18681, 18682; KEGG R00660; MetaNetX MNXR105032.
- H+ + NADPH + UDP-N-acetyl-3-O-(1-carboxyvinyl)-D-glucosamine → NADP+ + UDP-N-acetylmuramate in the cytosol. UDP-N-acetylenolpyruvoylglucosamine reductase (EC 1.3.1.98), encoded by scnpilot_p_inoc_scaffold_211_98896_99840__. Rhea 12248, 12249; KEGG R03192; MetaNetX MNXR141027.
- L-Alanine + ATP + UDP-N-acetylmuramate → ADP + H+ + Phosphate + UDP-N-acetylmuramoyl-L-alanine in the cytosol. UDP-N-acetylmuramoyl-L-alanine synthetase (EC 6.3.2.8), encoded by scnpilot_p_inoc_scaffold_38_64038_65399__ or scnpilot_p_inoc_scaffold_394_102005_103441__. Rhea 23372, 23373; KEGG R03193; MetaNetX MNXR141024.
- ATP + D-Glutamate + UDP-N-acetylmuramoyl-L-alanine → ADP + H+ + Phosphate + UDP-N-acetylmuramoyl-L-alanyl-D-glutamate in the cytosol. UDP-N-acetylmuramoyl-L-alanyl-D-glutamate synthetase (EC 6.3.2.9), encoded by scnpilot_p_inoc_scaffold_24_537996_539402__. Rhea 16429, 16430; KEGG R02783; MetaNetX MNXR105038.
- Meso-2,6-Diaminoheptanedioate + ATP + UDP-N-acetylmuramoyl-L-alanyl-D-glutamate → ADP + H+ + Phosphate + UDP-N-acetylmuramoyl-L-alanyl-D-gamma-glutamyl-meso-2,6-diaminopimelate in the cytosol. UDP-N-acetylmuramoyl-L-alanyl-D-glutamyl-meso-2,6-diaminopimelate synthetase (EC 6.3.2.13), encoded by scnpilot_p_inoc_scaffold_394_95487_97055__. MetaNetX MNXR105013.
- D-Glucose 1-phosphate + H+ + UTP → Diphosphate + UDPglucose in the cytosol. UTP-glucose-1-phosphate uridylyltransferase (irreversible) (EC 2.7.7.64, 2.7.7.9), encoded by scnpilot_p_inoc_scaffold_211_118114_118905__. Rhea 19889, 19890; KEGG R00289; MetaNetX MNXR143121.
- D-Fructose 6-phosphate + L-Glutamine → D-Glucosamine 6-phosphate + L-Glutamate in the cytosol. Glutamine-fructose-6-phosphate transaminase (EC 2.6.1.16), encoded by scnpilot_p_inoc_scaffold_160_23071_24903__ or scnpilot_p_inoc_scaffold_650_3413_4438__. MetaNetX MNXR100107.
- D-Glucosamine 1-phosphate ⇌ D-Glucosamine 6-phosphate in the cytosol. Phosphoglucosamine mutase (EC 5.4.2.10), encoded by scnpilot_p_inoc_scaffold_148_163835_166189__ or scnpilot_p_inoc_scaffold_24_184147_185517__. Rhea 23424, 23425; KEGG R02060; MetaNetX MNXR102526.
- H2O + 1D-myo-Inositol 1-phosphate → Myo-Inositol + Phosphate in the cytosol. Myo-inositol 1-phosphatase (EC 3.1.3.25), encoded by scnpilot_p_inoc_scaffold_24_97739_98566__. Rhea 27670, 27671; KEGG R01185; MetaNetX MNXR101570.
- H2O + Undecaprenyl diphosphate → H+ + Phosphate + Undecaprenyl phosphate in the cytosol. Undecaprenyl-diphosphatase, encoded by scnpilot_p_inoc_scaffold_148_63891_64724__. Rhea 17069, 17070; MetaNetX MNXR105042.
- GDP-D-mannose + H2O → GDP + H+ + D-Mannose in the cytosol. GDP-mannose mannosyl hydrolase, no gene assigned. Rhea 28102, 28103; MetaNetX MNXR100091.
- GDP-D-mannose + H2O → GMP + 2 H+ + D-Mannose 1-phosphate in the cytosol. GDP-mannose phyrophosphatase (EC 3.6.1.-, 3.6.1.21), no gene assigned. Rhea 27978, 27979; KEGG R00881; MetaNetX MNXR100092.
- GDP + H+ + D-Mannose 1-phosphate → GDP-D-mannose + Phosphate in the cytosol. Mannose-1-phosphate guanylyltransferase (GDP) (EC 2.7.7.22), encoded by scnpilot_p_inoc_scaffold_227_56043_57446__. Rhea 12905, 12906; KEGG R00883; MetaNetX MNXR101376.

Genes: scnpilot_p_inoc_scaffold_190_72911_73150__, scnpilot_p_inoc_scaffold_43_314022_317510__, scnpilot_p_inoc_scaffold_38_412894_414900__, scnpilot_p_inoc_scaffold_43_252298_252783__, scnpilot_p_inoc_scaffold_38_175867_177708__, scnpilot_p_inoc_scaffold_211_21476_23158__, scnpilot_p_inoc_scaffold_160_40982_42349__, scnpilot_p_inoc_scaffold_211_118114_118905__, scnpilot_p_inoc_scaffold_160_23071_24903__, scnpilot_p_inoc_scaffold_650_3413_4438__, scnpilot_p_inoc_scaffold_227_56043_57446__, scnpilot_p_inoc_scaffold_24_97739_98566__, scnpilot_p_inoc_scaffold_394_98424_99509__, scnpilot_p_inoc_scaffold_148_163835_166189__, scnpilot_p_inoc_scaffold_24_184147_185517__, scnpilot_p_inoc_scaffold_394_95487_97055__, scnpilot_p_inoc_scaffold_190_131770_133041__, scnpilot_p_inoc_scaffold_394_100816_101961__, scnpilot_p_inoc_scaffold_24_537996_539402__, scnpilot_p_inoc_scaffold_38_64038_65399__, scnpilot_p_inoc_scaffold_394_102005_103441__, scnpilot_p_inoc_scaffold_211_98896_99840__, scnpilot_p_inoc_scaffold_148_63891_64724__, scnpilot_p_inoc_scaffold_394_97052_98434__